gluconeogenesis III in Treponema bryantii NK4A124
Subsystem of Treponema_bryantii_NK4A124_[TrebryNK4A124_FD] (thh32/MiMiC2), a genome-scale metabolic model of Treponema bryantii NK4A124. It holds 8 reactions and 6 genes.

1. GTP:oxaloacetate carboxy-lyase (adding GTP;phosphoenolpyruvate-forming), EC 4.1.1.32
   Oxaloacetate + GTP => CO2 + GDP + Phosphoenolpyruvate  (cytosol)
   Genes: scaffold00005_71196_72848
   KEGG R00431; MetaNetX MNXR102487

2. 2-phospho-D-glycerate hydro-lyase (phosphoenolpyruvate-forming), EC 4.2.1.11
   2-Phospho-D-glycerate <=> H2O + Phosphoenolpyruvate  (cytosol)
   Genes: scaffold00012_70350_69061
   KEGG R00658; MetaNetX MNXR97932

3. ITP:oxaloacetate carboxy-lyase (adding ITP; phosphoenolpyruvate-forming), EC 4.1.1.32
   Oxaloacetate + ITP => CO2 + Phosphoenolpyruvate + IDP  (cytosol)
   Genes: scaffold00005_71196_72848
   KEGG R00726; MetaNetX MNXR106653

4. D-Glyceraldehyde-3-phosphate:NAD+ oxidoreductase(phosphorylating), EC 1.2.1.12
   Phosphate + NAD + Glyceraldehyde3-phosphate <=> H+ + NADH + 1,3-Bisphospho-D-glycerate  (cytosol)
   Genes: scaffold00002_255047_256060
   KEGG R01061; MetaNetX MNXR100040

5. ATP:3-phospho-D-glycerate 1-phosphotransferase, EC 2.7.2.3
   ATP + 3-Phosphoglycerate <=> ADP + 1,3-Bisphospho-D-glycerate  (cytosol)
   Genes: scaffold00002_264645_265892
   KEGG R01512; MetaNetX MNXR102538

6. 2,3-bisphospho-D-glycerate 2-phosphohydrolase, EC 5.4.2.11, 3.1.3.13
   H2O + DPG => 2 H+ + Phosphate + 3-Phosphoglycerate  (cytosol)
   Genes: scaffold00012_67780_67037

7. 2-Phospho-D-glycerate 2,3-phosphomutase, EC 5.4.2.12
   2-Phospho-D-glycerate <=> 3-Phosphoglycerate  (cytosol)
   Genes: scaffold00012_67780_67037 or scaffold00017_17117_18718
   KEGG R01518; MetaNetX MNXR102547

8. 3-Phospho-D-erythronate hydro-lyase, EC 4.2.1.11
   3-Phospho-D-erythronate <=> H2O + Phosphoenol-4-deoxy-3-tetrulosonate  (cytosol)
   Genes: scaffold00012_70350_69061
   KEGG R04206; MetaNetX MNXR108733